# Metabolic pathways - Chryseolinea soli (part 4 of 8)
KEGG pathway chk01100
Organism: Chryseolinea soli (Prokaryotes > Bacteria > Bacteroidota > Chryseolinea)
The steps and any description are KEGG's general ones. This genome's genes are matched to them by orthology.

Menaquinone biosynthesis, chorismate (+ polyprenyl-PP) => menaquinol (module M00116, partly present):
Step 3: 2-Succinyl-5-enolpyruvyl-6-hydroxy-3-cyclohexene-1-carboxylate <=> (1R,6R)-6-Hydroxy-2-succinylcyclohexa-2,4-diene-1-carboxylate. Reaction R08166. No gene is listed for this step.
Step 4: (1R,6R)-6-Hydroxy-2-succinylcyclohexa-2,4-diene-1-carboxylate <=> 2-Succinylbenzoate. Reaction R04031. No gene is listed for this step.
Step 5: 2-Succinylbenzoate <=> 2-Succinylbenzoyl-CoA. ATP + 2-Succinylbenzoate + CoA <=> AMP + Diphosphate + 2-Succinylbenzoyl-CoA (R04030, EC 6.2.1.26). Catalysed by o-succinylbenzoate---CoA ligase: D4L85_27915.
Step 6: 2-Succinylbenzoyl-CoA <=> 1,4-Dihydroxy-2-naphthoyl-CoA. 2-Succinylbenzoyl-CoA <=> 1,4-Dihydroxy-2-naphthoyl-CoA + H2O (R07263, EC 4.1.3.36). Catalysed by naphthoate synthase: menB (D4L85_27905).
Step 7: 1,4-Dihydroxy-2-naphthoyl-CoA <=> 1,4-Dihydroxy-2-naphthoate. 1,4-Dihydroxy-2-naphthoyl-CoA + H2O <=> 1,4-Dihydroxy-2-naphthoate + CoA (R07262, EC 3.1.2.28). Catalysed by 1,4-dihydroxy-2-naphthoyl-CoA hydrolase: D4L85_27890.
Step 8: 1,4-Dihydroxy-2-naphthoate + all-trans-Polyprenyl diphosphate <=> Demethylmenaquinol. all-trans-Polyprenyl diphosphate + 1,4-Dihydroxy-2-naphthoate <=> Demethylmenaquinol + Diphosphate + CO2 (R10757, EC 2.5.1.74). Catalysed by 1,4-dihydroxy-2-naphthoate polyprenyltransferase: D4L85_32240.
Step 9: Demethylmenaquinol <=> Menaquinol. Demethylmenaquinol + S-Adenosyl-L-methionine <=> Menaquinol + S-Adenosyl-L-homocysteine (R09736, EC 2.1.1.163). Catalysed by demethylmenaquinone methyltransferase / 2-methoxy-6-polyprenyl-1,4-benzoquinol methylase: ubiE (D4L85_14740).

Siroheme biosynthesis, glutamyl-tRNA => siroheme (module M00846, partly present):
Step 1: L-Glutamyl-tRNA(Glu) <=> (S)-4-Amino-5-oxopentanoate. Reaction R04109 (D4L85_02360), as in step 2 of module M00121.
Step 2: (S)-4-Amino-5-oxopentanoate <=> 5-Aminolevulinate. Reaction R02272 (D4L85_11190, hemL), as in step 3 of module M00121.
Step 3: 5-Aminolevulinate <=> Porphobilinogen. Reaction R00036 (D4L85_11420), as in step 4 of module M00121.
Step 4: Porphobilinogen <=> Hydroxymethylbilane. Reaction R00084 (D4L85_01930), as in step 5 of module M00121.
Step 5: Hydroxymethylbilane <=> Uroporphyrinogen III. Reaction R03165 (D4L85_10855), as in step 6 of module M00121.
Step 6: Uroporphyrinogen III <=> Precorrin 2. 2 S-Adenosyl-L-methionine + Uroporphyrinogen III <=> 2 S-Adenosyl-L-homocysteine + Precorrin 2 (R03194, EC 2.1.1.107). Catalysed by uroporphyrin-III C-methyltransferase: cobA (D4L85_28990), cobA (D4L85_32330).
Step 7: Precorrin 2 <=> Sirohydrochlorin. Precorrin 2 + NAD+ <=> Sirohydrochlorin + NADH + H+ (R03947, EC 1.3.1.76). Catalysed by precorrin-2 dehydrogenase: D4L85_32325.
Step 8: Sirohydrochlorin <=> Siroheme. Reaction R02864. No gene is listed for this step.

Arginine biosynthesis, glutamate => acetylcitrulline => arginine (module M00845, partly present):
Step 1: L-Glutamate <=> N-Acetyl-L-glutamate. Reaction R00259 (D4L85_26560), as in step 1 of module M00028.
Step 2: N-Acetyl-L-glutamate <=> N-Acetyl-L-glutamate 5-phosphate. Reaction R02649 (argB), as in step 2 of module M00028.
Step 3: N-Acetyl-L-glutamate 5-phosphate <=> N-Acetyl-L-glutamate 5-semialdehyde. Reaction R03443 (D4L85_18340), as in step 3 of module M00028.
Step 4: N-Acetyl-L-glutamate 5-semialdehyde <=> N-Acetylornithine. Reaction R02283 (D4L85_18345), as in step 4 of module M00028.
Step 5: N-Acetylornithine + Carbamoyl phosphate <=> N-Acetyl-L-citrulline. Reaction R07245. No gene is listed for this step.
Step 6: N-Acetyl-L-citrulline <=> L-Citrulline. N-Acetyl-L-citrulline + H2O <=> Acetate + L-Citrulline (R09107, EC 3.5.1.16). Catalysed by acetylornithine deacetylase: D4L85_18360.
Step 7: L-Citrulline + L-Aspartate <=> N-(L-Arginino)succinate. ATP + L-Citrulline + L-Aspartate <=> AMP + Diphosphate + N-(L-Arginino)succinate (R01954, EC 6.3.4.5). Catalysed by argininosuccinate synthase: argG (D4L85_18335).
Step 8: N-(L-Arginino)succinate <=> L-Arginine + Fumarate. N-(L-Arginino)succinate <=> Fumarate + L-Arginine (R01086, EC 4.3.2.1). Catalysed by argininosuccinate lyase: argH (D4L85_18370).

Phenylacetate degradation, phenylaxetate => acetyl-CoA/succinyl-CoA (module M00878, partly present):
Step 1: Phenylacetic acid <=> Phenylacetyl-CoA. ATP + Phenylacetic acid + CoA <=> AMP + Diphosphate + Phenylacetyl-CoA (R02539, EC 6.2.1.30). Catalysed by phenylacetate-CoA ligase: D4L85_32045.
Step 2: Phenylacetyl-CoA <=> 2-(1,2-Epoxy-1,2-dihydrophenyl)acetyl-CoA. Phenylacetyl-CoA + Oxygen + NADPH + H+ <=> 2-(1,2-Epoxy-1,2-dihydrophenyl)acetyl-CoA + H2O + NADP+ (R09838, EC 1.14.13.149). Catalysed by ring-1,2-phenylacetyl-CoA epoxidase subunit PaaA: D4L85_18280; ring-1,2-phenylacetyl-CoA epoxidase subunit PaaB: D4L85_18270; ring-1,2-phenylacetyl-CoA epoxidase subunit PaaC: paaI (D4L85_18265); ring-1,2-phenylacetyl-CoA epoxidase subunit PaaD: paaJ (D4L85_18255); ring-1,2-phenylacetyl-CoA epoxidase subunit PaaE: D4L85_21045, D4L85_30025.
Step 3: 2-(1,2-Epoxy-1,2-dihydrophenyl)acetyl-CoA <=> 2-Oxepin-2(3H)-ylideneacetyl-CoA (R09837, EC 5.3.3.18). Catalysed by 2-(1,2-epoxy-1,2-dihydrophenyl)acetyl-CoA isomerase: D4L85_17225.
Step 4: 2-Oxepin-2(3H)-ylideneacetyl-CoA <=> 3-Oxo-5,6-dehydrosuberyl-CoA semialdehyde. Reaction R09836. No gene is listed for this step.
Step 5: 3-Oxo-5,6-dehydrosuberyl-CoA semialdehyde <=> 3-Oxo-5,6-dehydrosuberyl-CoA. Reaction R09820. No gene is listed for this step.
Step 6: 3-Oxo-5,6-dehydrosuberyl-CoA <=> 5-Carboxy-2-pentenoyl-CoA. 3-Oxo-5,6-dehydrosuberyl-CoA + CoA <=> 5-Carboxy-2-pentenoyl-CoA + Acetyl-CoA (R09839, EC 2.3.1.223). Catalysed by 2-(1,2-epoxy-1,2-dihydrophenyl)acetyl-CoA isomerase: D4L85_17225.
Step 7: 5-Carboxy-2-pentenoyl-CoA <=> (3S)-3-Hydroxyadipyl-CoA. 5-Carboxy-2-pentenoyl-CoA + H2O <=> (3S)-3-Hydroxyadipyl-CoA (R06942, EC 4.2.1.17). Catalysed by enoyl-CoA hydratase: D4L85_02555.
Step 8: (3S)-3-Hydroxyadipyl-CoA <=> 3-Oxoadipyl-CoA. (3S)-3-Hydroxyadipyl-CoA + NAD+ <=> 3-Oxoadipyl-CoA + NADH + H+ (R06941, EC 1.1.1.157). Catalysed by 3-hydroxybutyryl-CoA dehydrogenase: D4L85_09195, D4L85_11265, D4L85_25080.
Step 9: 3-Oxoadipyl-CoA <=> Succinyl-CoA. Succinyl-CoA + Acetyl-CoA <=> CoA + 3-Oxoadipyl-CoA (R00829, EC 2.3.1.16). Catalysed by acetyl-CoA acyltransferase: D4L85_08620.

NAD biosynthesis, tryptophan => quinolinate => NAD (module M00912, partly present):
Step 1: L-Tryptophan <=> L-Formylkynurenine. L-Tryptophan + Oxygen <=> L-Formylkynurenine (R00678, EC 1.13.11.11). Catalysed by tryptophan 2,3-dioxygenase: D4L85_20590.
Step 2: L-Formylkynurenine <=> L-Kynurenine. Reaction R01959. No gene is listed for this step.
Step 3: L-Kynurenine <=> 3-Hydroxy-L-kynurenine. L-Kynurenine + Oxygen + NADPH + H+ <=> 3-Hydroxy-L-kynurenine + NADP+ + H2O (R01960, EC 1.14.13.9). Catalysed by kynurenine 3-monooxygenase: D4L85_06710.
Step 4: 3-Hydroxy-L-kynurenine <=> 3-Hydroxyanthranilate. 3-Hydroxy-L-kynurenine + H2O <=> 3-Hydroxyanthranilate + L-Alanine (R02668, EC 3.7.1.3). Catalysed by kynureninase: kynU (D4L85_06705).
Step 5: 3-Hydroxyanthranilate <=> 2-Amino-3-carboxymuconate semialdehyde. 3-Hydroxyanthranilate + Oxygen <=> 2-Amino-3-carboxymuconate semialdehyde (R02665, EC 1.13.11.6). Catalysed by 3-hydroxyanthranilate 3,4-dioxygenase: D4L85_06700.
Step 6: 2-Amino-3-carboxymuconate semialdehyde <=> Quinolinate. Quinolinate + H2O <=> 2-Amino-3-carboxymuconate semialdehyde (R04293). Non-enzymatic.
Step 7: Quinolinate <=> Nicotinate D-ribonucleotide. Nicotinate D-ribonucleotide + Diphosphate + CO2 <=> Quinolinate + 5-Phospho-alpha-D-ribose 1-diphosphate (R03348, EC 2.4.2.19). Catalysed by nicotinate-nucleotide pyrophosphorylase (carboxylating): nadC (D4L85_08825).
Step 8: Nicotinate D-ribonucleotide <=> Deamino-NAD+. ATP + Nicotinate D-ribonucleotide <=> Diphosphate + Deamino-NAD+ (R03005, EC 2.7.7.1, 2.7.7.18). Catalysed by nicotinate-nucleotide adenylyltransferase: D4L85_10780; HTH-type transcriptional regulator, transcriptional repressor of NAD biosynthesis genes: D4L85_06680; bifunctional NMN adenylyltransferase/nudix hydrolase: D4L85_07585.
Step 9: Deamino-NAD+ <=> NAD+. ATP + Deamino-NAD+ + L-Glutamine + H2O <=> AMP + Diphosphate + NAD+ + L-Glutamate (R00257, EC 6.3.5.1). Catalysed by NAD+ synthase (glutamine-hydrolysing): D4L85_31275.

Shikimate pathway, phosphoenolpyruvate + erythrose-4P => chorismate (module M00022, partly present):
Step 1: Phosphoenolpyruvate + D-Erythrose 4-phosphate <=> 2-Dehydro-3-deoxy-D-arabino-heptonate 7-phosphate. Phosphoenolpyruvate + D-Erythrose 4-phosphate + H2O <=> 2-Dehydro-3-deoxy-D-arabino-heptonate 7-phosphate + Orthophosphate (R01826, EC 2.5.1.54). Catalysed by 3-deoxy-7-phosphoheptulonate synthase: aroF (D4L85_25175).
Step 2: 2-Dehydro-3-deoxy-D-arabino-heptonate 7-phosphate <=> 3-Dehydroquinate. 2-Dehydro-3-deoxy-D-arabino-heptonate 7-phosphate <=> 3-Dehydroquinate + Orthophosphate (R03083, EC 4.2.3.4). Catalysed by 3-dehydroquinate synthase: aroB (D4L85_05980).
Step 3: 3-Dehydroquinate <=> 3-Dehydroshikimate. 3-Dehydroquinate <=> 3-Dehydroshikimate + H2O (R03084, EC 4.2.1.10). Catalysed by 3-dehydroquinate dehydratase II: aroQ (D4L85_14870).
Step 4: 3-Dehydroshikimate <=> Shikimate. Reaction R02413. No gene is listed for this step.
Step 5: Shikimate <=> Shikimate 3-phosphate. ATP + Shikimate <=> ADP + Shikimate 3-phosphate (R02412, EC 2.7.1.71). Catalysed by shikimate kinase: D4L85_11805.
Step 6: Shikimate 3-phosphate <=> 5-O-(1-Carboxyvinyl)-3-phosphoshikimate. Phosphoenolpyruvate + Shikimate 3-phosphate <=> Orthophosphate + 5-O-(1-Carboxyvinyl)-3-phosphoshikimate (R03460, EC 2.5.1.19). Catalysed by 3-phosphoshikimate 1-carboxyvinyltransferase: D4L85_05990.
Step 7: 5-O-(1-Carboxyvinyl)-3-phosphoshikimate <=> Chorismate. 5-O-(1-Carboxyvinyl)-3-phosphoshikimate <=> Chorismate + Orthophosphate (R01714, EC 4.2.3.5). Catalysed by chorismate synthase: D4L85_06640.

Formaldehyde assimilation, serine pathway (module M00346, partly present):
Step 1: Glycine <=> L-Serine. 5,10-Methylenetetrahydrofolate + Glycine + H2O <=> Tetrahydrofolate + L-Serine (R00945, EC 2.1.2.1). Catalysed by glycine hydroxymethyltransferase: D4L85_08395.
Step 2: L-Serine <=> Hydroxypyruvate. Reaction R00588. No gene is listed for this step.
Step 3: Hydroxypyruvate <=> D-Glycerate. D-Glycerate + NAD+ <=> Hydroxypyruvate + NADH + H+ (R01388, EC 1.1.1.29). Catalysed by glycerate dehydrogenase: D4L85_20380.
Step 4: D-Glycerate <=> 2-Phospho-D-glycerate. D-Glycerate + ATP <=> 2-Phospho-D-glycerate + ADP (R08572, EC 2.7.1.165). Catalysed by glycerate 2-kinase: D4L85_18505.
Step 5: 2-Phospho-D-glycerate <=> Phosphoenolpyruvate. Reaction R00658 (D4L85_06060), as in step 9 of module M00001.
Step 6: Phosphoenolpyruvate <=> Oxaloacetate. Orthophosphate + Oxaloacetate <=> H2O + Phosphoenolpyruvate + CO2 (R00345, EC 4.1.1.31). Catalysed by phosphoenolpyruvate carboxylase: D4L85_11275.
Step 7: Oxaloacetate <=> (S)-Malate. Reaction R00342 (mdh), as in step 7 of module M00011.
Step 8: (S)-Malate <=> L-Malyl-CoA. Reaction R01256. No gene is listed for this step.
Step 9: L-Malyl-CoA <=> Glyoxylate. Reaction R00473. No gene is listed for this step.
Step 10: Glyoxylate <=> Glycine. Reaction R00588. No gene is listed for this step.

De novo pyrimidine biosynthesis, glutamine (+ PRPP) => UMP (module M00051, partly present):
Step 1: L-Glutamine <=> Carbamoyl phosphate. 2 ATP + L-Glutamine + HCO3- + H2O <=> 2 ADP + Orthophosphate + L-Glutamate + Carbamoyl phosphate (R00575, EC 6.3.5.5). Catalysed by carbamoyl-phosphate synthase large subunit: D4L85_09980, D4L85_22070; carbamoyl-phosphate synthase small subunit: D4L85_06065.
Step 2: Carbamoyl phosphate <=> N-Carbamoyl-L-aspartate. Carbamoyl phosphate + L-Aspartate <=> Orthophosphate + N-Carbamoyl-L-aspartate (R01397, EC 2.1.3.2). Catalysed by aspartate carbamoyltransferase catalytic subunit: D4L85_12795.
Step 3: N-Carbamoyl-L-aspartate <=> (S)-Dihydroorotate. (S)-Dihydroorotate + H2O <=> N-Carbamoyl-L-aspartate (R01993, EC 3.5.2.3). Catalysed by dihydroorotase: D4L85_03915, D4L85_04945, D4L85_04950, D4L85_07795, D4L85_27705.
Step 4: (S)-Dihydroorotate <=> Orotate. (S)-Dihydroorotate + Quinone <=> Orotate + Hydroquinone (R01868, EC 1.3.5.2). Catalysed by dihydroorotate dehydrogenase: D4L85_14890.
Step 5: Orotate + 5-Phospho-alpha-D-ribose 1-diphosphate <=> Orotidine 5'-phosphate. Orotidine 5'-phosphate + Diphosphate <=> Orotate + 5-Phospho-alpha-D-ribose 1-diphosphate (R01870, EC 2.4.2.10). Catalysed by orotate phosphoribosyltransferase: D4L85_17485.
Step 6: Orotidine 5'-phosphate <=> UMP. Orotidine 5'-phosphate <=> UMP + CO2 (R00965, EC 4.1.1.23). Catalysed by orotidine-5'-phosphate decarboxylase: pyrF (D4L85_14930).

Tryptophan metabolism, tryptophan => kynurenine => 2-aminomuconate (module M00038, partly present):
Step 1: L-Tryptophan <=> L-Formylkynurenine. Reaction R00678 (D4L85_20590), as in step 1 of module M00912.
Step 2: L-Formylkynurenine <=> L-Kynurenine. Reaction R01959. No gene is listed for this step.
Step 3: L-Kynurenine <=> 3-Hydroxy-L-kynurenine. Reaction R01960 (D4L85_06710), as in step 3 of module M00912.
Step 4: 3-Hydroxy-L-kynurenine <=> 3-Hydroxyanthranilate. Reaction R02668 (kynU), as in step 4 of module M00912.
Step 5: 3-Hydroxyanthranilate <=> 2-Amino-3-carboxymuconate semialdehyde. Reaction R02665 (D4L85_06700), as in step 5 of module M00912.
Step 6: 2-Amino-3-carboxymuconate semialdehyde <=> 2-Aminomuconate semialdehyde. 2-Amino-3-carboxymuconate semialdehyde <=> 2-Aminomuconate semialdehyde + CO2 (R04323, EC 4.1.1.45). Catalysed by aminocarboxymuconate-semialdehyde decarboxylase: D4L85_27140.
Step 7: 2-Aminomuconate semialdehyde <=> 2-Aminomuconate. 2-Aminomuconate semialdehyde + NAD+ + H2O <=> 2-Aminomuconate + H+ + NADH (R03889, EC 1.2.1.32). Catalysed by aminomuconate-semialdehyde/2-hydroxymuconate-6-semialdehyde dehydrogenase: D4L85_06690.

UDP-MurNAc biosynthesis, Fru-6P => UDP-MurNAc (module M00995, partly present):
Step 1: D-Fructose 6-phosphate <=> D-Glucosamine 6-phosphate. L-Glutamine + D-Fructose 6-phosphate <=> L-Glutamate + D-Glucosamine 6-phosphate (R00768, EC 2.6.1.16). Catalysed by glutamine---fructose-6-phosphate transaminase (isomerizing): glmS (D4L85_09930).
Step 2: D-Glucosamine 6-phosphate <=> alpha-D-Glucosamine 1-phosphate. Reaction R02060. No gene is listed for this step.
Step 3: alpha-D-Glucosamine 1-phosphate <=> N-Acetyl-alpha-D-glucosamine 1-phosphate. Acetyl-CoA + alpha-D-Glucosamine 1-phosphate <=> CoA + N-Acetyl-alpha-D-glucosamine 1-phosphate (R05332, EC 2.3.1.157). Catalysed by bifunctional UDP-N-acetylglucosamine pyrophosphorylase / glucosamine-1-phosphate N-acetyltransferase: D4L85_16835.
Step 4: N-Acetyl-alpha-D-glucosamine 1-phosphate <=> UDP-N-acetyl-alpha-D-glucosamine. UTP + N-Acetyl-alpha-D-glucosamine 1-phosphate <=> Diphosphate + UDP-N-acetyl-alpha-D-glucosamine (R00416, EC 2.7.7.23). Catalysed by bifunctional UDP-N-acetylglucosamine pyrophosphorylase / glucosamine-1-phosphate N-acetyltransferase: D4L85_16835.
Step 5: UDP-N-acetyl-alpha-D-glucosamine <=> UDP-N-acetyl-3-(1-carboxyvinyl)-D-glucosamine. Phosphoenolpyruvate + UDP-N-acetyl-alpha-D-glucosamine <=> UDP-N-acetyl-3-(1-carboxyvinyl)-D-glucosamine + Orthophosphate (R00660, EC 2.5.1.7). Catalysed by UDP-N-acetylglucosamine 1-carboxyvinyltransferase: murA (D4L85_17715).
Step 6: UDP-N-acetyl-3-(1-carboxyvinyl)-D-glucosamine <=> UDP-N-acetylmuramate. UDP-N-acetylmuramate + NAD+ <=> UDP-N-acetyl-3-(1-carboxyvinyl)-D-glucosamine + NADH + H+ (R03191, EC 1.3.1.98). Catalysed by UDP-N-acetylmuramate dehydrogenase: D4L85_28270. Alternatively: UDP-N-acetylmuramate + NADP+ <=> UDP-N-acetyl-3-(1-carboxyvinyl)-D-glucosamine + NADPH + H+ (R03192, EC 1.3.1.98). Catalysed by UDP-N-acetylmuramate dehydrogenase: D4L85_28270.

PreQ1 biosynthesis, GTP => 7-Aminomethyl-7-deazaguanine (module M00988, partly present):
Step 1: GTP <=> Formamidopyrimidine nucleoside triphosphate. Reaction R00428 (folE), as in step 1 of module M00126.
Step 2: Formamidopyrimidine nucleoside triphosphate <=> 2,5-Diaminopyrimidine nucleoside triphosphate. Reaction R05046 (folE), as in step 2 of module M00126.
Step 3: 2,5-Diaminopyrimidine nucleoside triphosphate <=> 2,5-Diamino-6-(5'-triphosphoryl-3',4'-trihydroxy-2'-oxopentyl)-amino-4-oxopyrimidine. Reaction R05048 (folE), as in step 3 of module M00126.
Step 4: 2,5-Diamino-6-(5'-triphosphoryl-3',4'-trihydroxy-2'-oxopentyl)-amino-4-oxopyrimidine <=> 7,8-Dihydroneopterin 3'-triphosphate. Reaction R04639 (folE), as in step 4 of module M00126.
Step 5: 7,8-Dihydroneopterin 3'-triphosphate <=> 6-Carboxy-5,6,7,8-tetrahydropterin. 7,8-Dihydroneopterin 3'-triphosphate + H2O <=> 6-Carboxy-5,6,7,8-tetrahydropterin + Acetaldehyde + Triphosphate (R09959, EC 4.1.2.50). Catalysed by 6-pyruvoyltetrahydropterin/6-carboxytetrahydropterin synthase: D4L85_03785, D4L85_21885.
Step 6: 6-Carboxy-5,6,7,8-tetrahydropterin <=> 7-Carboxy-7-carbaguanine. 6-Carboxy-5,6,7,8-tetrahydropterin <=> 7-Carboxy-7-carbaguanine + Ammonia (R10002, EC 4.3.99.3). Catalysed by 7-carboxy-7-deazaguanine synthase: D4L85_03815.
Step 7: 7-Carboxy-7-carbaguanine <=> 7-Cyano-7-carbaguanine. Reaction R09978. No gene is listed for this step.
Step 8: 7-Cyano-7-carbaguanine <=> 7-Aminomethyl-7-carbaguanine. Reaction R07605. No gene is listed for this step.

Pyridoxal phosphate biosynthesis, erythrose-4P => pyridoxal-P (module M00124, partly present):
Step 1: D-Erythrose 4-phosphate <=> 4-Phospho-D-erythronate. Reaction R01825. No gene is listed for this step.
Step 2: 4-Phospho-D-erythronate <=> 2-Oxo-3-hydroxy-4-phosphobutanoate. Reaction R04210. No gene is listed for this step.
Step 3: 2-Oxo-3-hydroxy-4-phosphobutanoate <=> O-Phospho-4-hydroxy-L-threonine. O-Phospho-4-hydroxy-L-threonine + 2-Oxoglutarate <=> 2-Oxo-3-hydroxy-4-phosphobutanoate + L-Glutamate (R05085, EC 2.6.1.52). Catalysed by phosphoserine aminotransferase: D4L85_26570.
Step 4: O-Phospho-4-hydroxy-L-threonine <=> 2-Amino-3-oxo-4-phosphonooxybutyrate. O-Phospho-4-hydroxy-L-threonine + NAD+ <=> 2-Amino-3-oxo-4-phosphonooxybutyrate + NADH + H+ (R05681, EC 1.1.1.262). Catalysed by 4-hydroxythreonine-4-phosphate dehydrogenase: pdxA (D4L85_17840).
Step 5: 2-Amino-3-oxo-4-phosphonooxybutyrate <=> 3-Amino-2-oxopropyl phosphate. 2-Amino-3-oxo-4-phosphonooxybutyrate <=> 3-Amino-2-oxopropyl phosphate + CO2 (R07406, EC 1.1.1.262). Catalysed by 4-hydroxythreonine-4-phosphate dehydrogenase: pdxA.
Step 6: 3-Amino-2-oxopropyl phosphate <=> Pyridoxine phosphate. 3-Amino-2-oxopropyl phosphate + 1-Deoxy-D-xylulose 5-phosphate <=> Pyridoxine phosphate + Orthophosphate + 2 H2O (R05838, EC 2.6.99.2). Catalysed by pyridoxine 5-phosphate synthase: D4L85_08420.
Step 7: Pyridoxine phosphate <=> Pyridoxal phosphate. Pyridoxine phosphate + Oxygen <=> Hydrogen peroxide + Pyridoxal phosphate (R00278, EC 1.4.3.5). Catalysed by pyridoxamine 5'-phosphate oxidase: pdxH (D4L85_25910).

Glucuronate degradation, glucuronate => pyruvate + glyceraldehyde-3P (module M00061, partly present):
Step 1: D-Glucuronate <=> D-Fructuronate (R01482, EC 5.3.1.12). Catalysed by glucuronate isomerase: D4L85_29130.
Step 2: D-Fructuronate <=> D-Mannonate. Reaction R02454. No gene is listed for this step.
Step 3: D-Mannonate <=> 2-Dehydro-3-deoxy-D-gluconate. D-Mannonate <=> 2-Dehydro-3-deoxy-D-gluconate + H2O (R05606, EC 4.2.1.8). Catalysed by mannonate dehydratase: uxuA (D4L85_04365), uxuA (D4L85_29135); mannonate dehydratase: D4L85_08875.
Step 4: 2-Dehydro-3-deoxy-D-gluconate <=> 2-Dehydro-3-deoxy-6-phospho-D-gluconate. ATP + 2-Dehydro-3-deoxy-D-gluconate <=> ADP + 2-Dehydro-3-deoxy-6-phospho-D-gluconate (R01541, EC 2.7.1.45). Catalysed by 2-dehydro-3-deoxygluconokinase: D4L85_18025.
Step 5: 2-Dehydro-3-deoxy-6-phospho-D-gluconate <=> Pyruvate + D-Glyceraldehyde 3-phosphate. 2-Dehydro-3-deoxy-6-phospho-D-gluconate <=> D-Glyceraldehyde 3-phosphate + Pyruvate (R05605, EC 4.1.2.14). Catalysed by 2-dehydro-3-deoxyphosphogluconate aldolase / (4S)-4-hydroxy-2-oxoglutarate aldolase: D4L85_18015, D4L85_18030.

Tyrosine degradation, tyrosine => homogentisate (module M00044, partly present):
Step 1: L-Tyrosine <=> 3-(4-Hydroxyphenyl)pyruvate. L-Tyrosine + 2-Oxoglutarate <=> 3-(4-Hydroxyphenyl)pyruvate + L-Glutamate (R00734, EC 2.6.1.1, 2.6.1.9). Catalysed by aspartate aminotransferase: D4L85_10700; histidinol-phosphate aminotransferase: D4L85_20895, hisC.
Step 2: 3-(4-Hydroxyphenyl)pyruvate <=> Homogentisate. 3-(4-Hydroxyphenyl)pyruvate + Oxygen <=> Homogentisate + CO2 (R02521, EC 1.13.11.27). Catalysed by 4-hydroxyphenylpyruvate dioxygenase: hppD (D4L85_20565).
Step 3: Homogentisate <=> 4-Maleylacetoacetate. Homogentisate + Oxygen <=> 4-Maleylacetoacetate (R02519, EC 1.13.11.5). Catalysed by homogentisate 1,2-dioxygenase: D4L85_09880.
Step 4: 4-Maleylacetoacetate <=> 4-Fumarylacetoacetate. Reaction R03181. No gene is listed for this step.
Step 5: 4-Fumarylacetoacetate <=> Acetoacetate + Fumarate. Acetoacetate + Fumarate <=> 4-Fumarylacetoacetate + H2O (R01364, EC 3.7.1.2). Catalysed by fumarylacetoacetase: fahA (D4L85_17640).

Pantothenate biosynthesis, valine/L-aspartate => pantothenate (module M00119, partly present):
Step 1: L-Valine <=> 3-Methyl-2-oxobutanoic acid. Reaction R01214 (D4L85_04090, D4L85_04470, D4L85_05865, D4L85_13210, D4L85_33530), as in step 5 of module M00019.
Step 2: 3-Methyl-2-oxobutanoic acid <=> 2-Dehydropantoate. 5,10-Methylenetetrahydrofolate + 3-Methyl-2-oxobutanoic acid + H2O <=> Tetrahydrofolate + 2-Dehydropantoate (R01226, EC 2.1.2.11). Catalysed by 3-methyl-2-oxobutanoate hydroxymethyltransferase: panB (D4L85_12440).
Step 3: 2-Dehydropantoate <=> (R)-Pantoate. Reaction R02472. No gene is listed for this step.
Step 4: New starting compound: L-Aspartate <=> beta-Alanine. L-Aspartate <=> beta-Alanine + CO2 (R00489, EC 4.1.1.11). Catalysed by aspartate 1-decarboxylase: D4L85_09910.
Step 5: (R)-Pantoate + beta-Alanine <=> Pantothenate. ATP + (R)-Pantoate + beta-Alanine <=> AMP + Diphosphate + Pantothenate (R02473, EC 6.3.2.1). Catalysed by pantoate--beta-alanine ligase: D4L85_09915.

Trehalose biosynthesis, D-glucose-1P => trehalose (module M00565, partly present):
Step 1: D-Glucose 1-phosphate <=> ADP-glucose. Reaction R00948. No gene is listed for this step.
Step 2: ADP-glucose <=> Amylose. ADP-glucose + Amylose <=> ADP + Amylose (R02421, EC 2.4.1.21). Catalysed by starch synthase: D4L85_09920.
Step 3: Amylose <=> Starch (R02110, EC 2.4.1.18). Catalysed by 1,4-alpha-glucan branching enzyme: glgB (D4L85_25985).
Step 4: Starch <=> Maltodextrin. Starch + n H2O <=> (n+1) Maltodextrin (R11261, EC 3.2.1.68). Catalysed by isoamylase: glgX (D4L85_21590).
Step 5: Maltodextrin <=> 1-alpha-D-[(1->4)-alpha-D-Glucosyl](n-1)-alpha-D-glucopyranoside. Reaction R01824. No gene is listed for this step.
Step 6: 1-alpha-D-[(1->4)-alpha-D-Glucosyl](n-1)-alpha-D-glucopyranoside <=> alpha,alpha-Trehalose. 1-alpha-D-[(1->4)-alpha-D-Glucosyl](n-1)-alpha-D-glucopyranoside + H2O <=> alpha,alpha-Trehalose + Maltodextrin (R11256, EC 3.2.1.141). Catalysed by maltooligosyltrehalose trehalohydrolase: treZ (D4L85_21595).

Galacturonate degradation, bacteria, galacturonate => pyruvate + glyceraldehyde-3P (module M00631, partly present):
Step 1: D-Galacturonate <=> D-Tagaturonate (R01983, EC 5.3.1.12). Catalysed by glucuronate isomerase: D4L85_29130.
Step 2: D-Tagaturonate <=> D-Altronate. Reaction R02555. No gene is listed for this step.
Step 3: D-Altronate <=> 2-Dehydro-3-deoxy-D-gluconate. D-Altronate <=> 2-Dehydro-3-deoxy-D-gluconate + H2O (R01540, EC 4.2.1.7). Catalysed by altronate hydrolase: D4L85_15820, D4L85_18010.
Step 4: 2-Dehydro-3-deoxy-D-gluconate <=> 2-Dehydro-3-deoxy-6-phospho-D-gluconate. Reaction R01541 (D4L85_18025), as in step 4 of module M00061.
Step 5: 2-Dehydro-3-deoxy-6-phospho-D-gluconate <=> Pyruvate + D-Glyceraldehyde 3-phosphate. Reaction R05605 (D4L85_18015, D4L85_18030), as in step 5 of module M00061.

Pyrimidine deoxyribonucleotide biosynthesis, UDP => dTTP (module M00938, partly present):
Step 1: UDP <=> dUDP. Reaction R02018 (D4L85_06600, D4L85_06595), as in step 7 of module M00053.
Step 2: dUDP <=> dUTP. Reaction R02331 (D4L85_06925), as in step 8 of module M00053.
Step 3: dUTP <=> dUMP. Reaction R02100. No gene is listed for this step.
Step 4: dUMP <=> dTMP. dUMP + 5,10-Methylenetetrahydrofolate <=> Dihydrofolate + dTMP (R02101, EC 2.1.1.45). Catalysed by thymidylate synthase: D4L85_28150.
Step 5: dTMP <=> dTDP. Reaction R02094. No gene is listed for this step.
Step 6: dTDP <=> dTTP. ATP + dTDP <=> ADP + dTTP (R02093, EC 2.7.4.6). Catalysed by nucleoside-diphosphate kinase: D4L85_06925.

Adenine ribonucleotide degradation, AMP => Urate (module M00958, partly present):
Step 1: AMP <=> IMP. Reaction R00181. No gene is listed for this step.
Step 2: IMP <=> Inosine. IMP + H2O <=> Inosine + Orthophosphate (R01126, EC 3.1.3.5). Catalysed by 5'-nucleotidase: D4L85_32425; 5'/3'-nucleotidase: surE (D4L85_28055), surE (D4L85_28730).
Step 3: From the substrate of step 1: AMP <=> Adenosine. AMP + H2O <=> Adenosine + Orthophosphate (R00183, EC 3.1.3.5). Catalysed by 5'-nucleotidase: D4L85_32425; 5'/3'-nucleotidase: surE.
Step 4: Adenosine <=> Inosine. Adenosine + H2O <=> Inosine + Ammonia (R01560, EC 3.5.4.4). Catalysed by purine-nucleoside/S-methyl-5'-thioadenosine phosphorylase / adenosine deaminase: pgeF (D4L85_02745).
Step 5: Inosine <=> Hypoxanthine. Inosine + Orthophosphate <=> Hypoxanthine + alpha-D-Ribose 1-phosphate (R01863, EC 2.4.2.1). Catalysed by purine-nucleoside/S-methyl-5'-thioadenosine phosphorylase / adenosine deaminase: pgeF.
Step 6: Hypoxanthine <=> Xanthine. Reaction R01768 or R01769. No gene is listed for this step.
Step 7: Xanthine <=> Urate. Reaction R02103 or R02107. No gene is listed for this step.

UDP-ManNAc3NAcA biosynthesis, UDP-GlcNAc => UDP-ManNAc3NAcA (module M01035, partly present):
Step 1: UDP-N-acetyl-alpha-D-glucosamine <=> UDP-N-acetyl-2-amino-2-deoxy-D-glucuronate. UDP-N-acetyl-alpha-D-glucosamine + 2 NAD+ + H2O <=> UDP-N-acetyl-2-amino-2-deoxy-D-glucuronate + 2 NADH + 2 H+ (R00421, EC 1.1.1.136). Catalysed by UDP-N-acetyl-D-glucosamine/UDP-N-acetyl-D-galactosamine dehydrogenase: D4L85_11130.
Step 2: UDP-N-acetyl-2-amino-2-deoxy-D-glucuronate <=> UDP-2-acetamido-2-deoxy-alpha-D-ribo-hex-3-uluronate. UDP-N-acetyl-2-amino-2-deoxy-D-glucuronate + NAD+ <=> UDP-2-acetamido-2-deoxy-alpha-D-ribo-hex-3-uluronate + NADH + H+ (R10140, EC 1.1.1.335). Catalysed by UDP-N-acetyl-2-amino-2-deoxyglucuronate dehydrogenase: D4L85_11150.
Step 3: UDP-2-acetamido-2-deoxy-alpha-D-ribo-hex-3-uluronate <=> UDP-2-acetamido-3-amino-2,3-dideoxy-alpha-D-glucuronate. UDP-2-acetamido-2-deoxy-alpha-D-ribo-hex-3-uluronate + L-Glutamate <=> UDP-2-acetamido-3-amino-2,3-dideoxy-alpha-D-glucuronate + 2-Oxoglutarate (R10141, EC 2.6.1.98). Catalysed by UDP-2-acetamido-2-deoxy-ribo-hexuluronate aminotransferase: D4L85_11140.
Step 4: UDP-2-acetamido-3-amino-2,3-dideoxy-alpha-D-glucuronate <=> UDP-2,3-diacetamido-2,3-dideoxy-alpha-D-glucuronate. Acetyl-CoA + UDP-2-acetamido-3-amino-2,3-dideoxy-alpha-D-glucuronate <=> CoA + UDP-2,3-diacetamido-2,3-dideoxy-alpha-D-glucuronate (R10100, EC 2.3.1.201). Catalysed by UDP-2-acetamido-3-amino-2,3-dideoxy-glucuronate N-acetyltransferase: D4L85_11145.
Step 5: UDP-2,3-diacetamido-2,3-dideoxy-alpha-D-glucuronate <=> UDP-2,3-diacetamido-2,3-dideoxy-alpha-D-mannuronate. Reaction R09600. No gene is listed for this step.

Phenylalanine biosynthesis, chorismate => phenylpyruvate => phenylalanine (module M00024, partly present):
Step 1: Chorismate <=> Prephenate (R01715, EC 5.4.99.5). Catalysed by chorismate mutase: D4L85_12730.
Step 2: Prephenate <=> Phenylpyruvate. Prephenate <=> Phenylpyruvate + H2O + CO2 (R01373, EC 4.2.1.51). Catalysed by prephenate dehydratase: D4L85_12715.
Step 3: Phenylpyruvate <=> L-Phenylalanine. L-Phenylalanine + 2-Oxoglutarate <=> Phenylpyruvate + L-Glutamate (R00694, EC 2.6.1.1, 2.6.1.9). Catalysed by aspartate aminotransferase: D4L85_10700; histidinol-phosphate aminotransferase: D4L85_20895, hisC.

GABA (gamma-Aminobutyrate) shunt (module M00027, partly present):
Step 1: L-Glutamate <=> 4-Aminobutanoate. Reaction R00261. No gene is listed for this step.
Step 2: 4-Aminobutanoate <=> Succinate semialdehyde. 4-Aminobutanoate + 2-Oxoglutarate <=> Succinate semialdehyde + L-Glutamate (R01648, EC 2.6.1.19). Catalysed by 4-aminobutyrate aminotransferase: D4L85_19345.
Step 3: Succinate semialdehyde <=> Succinate. Succinate semialdehyde + NAD+ + H2O <=> Succinate + NADH + H+ (R00713, EC 1.2.1.16). Catalysed by succinate-semialdehyde dehydrogenase / glutarate-semialdehyde dehydrogenase: D4L85_01195. Alternatively: Succinate semialdehyde + NADP+ + H2O <=> Succinate + NADPH + H+ (R00714, EC 1.2.1.16, 1.2.1.79). Catalysed by succinate-semialdehyde dehydrogenase / glutarate-semialdehyde dehydrogenase: D4L85_01195.

Coenzyme M biosynthesis (module M00358, partly present):
Step 1: Phosphoenolpyruvate <=> (2R)-O-Phospho-3-sulfolactate. (2R)-O-Phospho-3-sulfolactate <=> Sulfite + Phosphoenolpyruvate (R07476, EC 4.4.1.19). Catalysed by phosphosulfolactate synthase: D4L85_01040.
Step 2: (2R)-O-Phospho-3-sulfolactate <=> (2R)-3-Sulfolactate. (2R)-O-Phospho-3-sulfolactate + H2O <=> (2R)-3-Sulfolactate + Orthophosphate (R05789, EC 3.1.3.71). Catalysed by 2-phosphosulfolactate phosphatase: D4L85_12695.
Step 3: (2R)-3-Sulfolactate <=> 3-Sulfopyruvate. (2R)-3-Sulfolactate + NAD+ <=> 3-Sulfopyruvate + NADH + H+ (R07136, EC 1.1.1.337, 1.1.1.37). Catalysed by malate dehydrogenase: mdh; L-2-hydroxycarboxylate dehydrogenase (NAD+): D4L85_06045.
Step 4: 3-Sulfopyruvate <=> Sulfoacetaldehyde. Reaction R05774. No gene is listed for this step.
Step 5: Sulfoacetaldehyde <=> Coenzyme M. Reaction R09153. No gene is listed for this step.

C1-unit interconversion, prokaryotes (module M00140, partly present):
Step 1: Tetrahydrofolate <=> 5,10-Methylenetetrahydrofolate. Reaction R00945 (D4L85_08395), as in step 1 of module M00346.
Step 2: 5,10-Methylenetetrahydrofolate <=> 5,10-Methenyltetrahydrofolate. 5,10-Methylenetetrahydrofolate + NADP+ <=> 5,10-Methenyltetrahydrofolate + NADPH (R01220, EC 1.5.1.5). Catalysed by methylenetetrahydrofolate dehydrogenase (NADP+) / methenyltetrahydrofolate cyclohydrolase: D4L85_03820.
Step 3: 5,10-Methenyltetrahydrofolate <=> 10-Formyltetrahydrofolate. 5,10-Methenyltetrahydrofolate + H2O <=> 10-Formyltetrahydrofolate + H+ (R01655, EC 3.5.4.9). Catalysed by methylenetetrahydrofolate dehydrogenase (NADP+) / methenyltetrahydrofolate cyclohydrolase: D4L85_03820.
Step 4: 10-Formyltetrahydrofolate <=> Tetrahydrofolate. Reaction R00943. No gene is listed for this step.

Propanoyl-CoA metabolism, propanoyl-CoA => succinyl-CoA (module M00741, partly present):
Step 1: Propanoyl-CoA <=> (S)-Methylmalonyl-CoA. ATP + Propanoyl-CoA + HCO3- <=> ADP + Orthophosphate + (S)-Methylmalonyl-CoA (R01859, EC 6.4.1.3). Catalysed by propionyl-CoA carboxylase beta subunit: D4L85_06020.
Step 2: (S)-Methylmalonyl-CoA <=> (R)-Methylmalonyl-CoA. (R)-Methylmalonyl-CoA <=> (S)-Methylmalonyl-CoA (R02765, EC 5.1.99.1). Catalysed by methylmalonyl-CoA/ethylmalonyl-CoA epimerase: mce (D4L85_03865).
Step 3: (R)-Methylmalonyl-CoA <=> Succinyl-CoA (R00833, EC 5.4.99.2). Catalysed by methylmalonyl-CoA mutase: D4L85_00985, D4L85_00990.
